One subsystem of 1A01 (sirno/niche_expansion_data), a genome-scale metabolic model of an organism or community that the file does not name: 12 reactions and 7 genes.
The model file names no subsystems; reactions are grouped by the subsystem or pathway that their identifiers have in BiGG, VMH, KEGG or MetaCyc, so a group may be only a fragment of its pathway.

- H2O + Two linked disacharide pentapeptide and tripeptide murein units (uncrosslinked, middle of chain) -> D-Alanine + Two linked disacharide tetrapeptide and tripeptide murein units (uncrosslinked, middle of chain) in the periplasm. Murein D,D-carboxypeptidase (murein5p3p) (periplasm) (EC 3.4.16.4), encoded by SEED_fig_666_1450_peg_2124 or SEED_fig_666_1450_peg_941.
- 2 Undecaprenyl-diphospho-N-acetylmuramoyl-(N-acetylglucosamine)-L-ala-D-glu-meso-2,6-diaminopimeloyl-D-ala-D-ala [cytosol] -> 2 H+ [cytosol] + 2 Undecaprenyl diphosphate [cytosol] + Two linked disacharide pentapeptide murein units (uncrosslinked, middle of chain) [periplasm]. Murein polymerizing transglycosylase, encoded by SEED_fig_666_1450_peg_1449 or SEED_fig_666_1450_peg_2094 or SEED_fig_666_1450_peg_96 or (SEED_fig_666_1450_peg_1449 and SEED_fig_666_1450_peg_2094) or (SEED_fig_666_1450_peg_1449 and SEED_fig_666_1450_peg_96).
- Two linked disacharide pentapeptide murein units (uncrosslinked, middle of chain) -> D-Alanine + Two disacharide linked murein units, pentapeptide crosslinked tetrapeptide (A2pm->D-ala) (middle of chain) in the periplasm. Murein crosslinking transpeptidase 1A:(A2pm->D-ala) (periplasm), encoded by SEED_fig_666_1450_peg_1520 or SEED_fig_666_1450_peg_2094 or SEED_fig_666_1450_peg_944 or SEED_fig_666_1450_peg_96.
- H2O + Two disacharide linked murein units, pentapeptide crosslinked tetrapeptide (A2pm->D-ala) (middle of chain) -> D-Alanine + Two disacharide linked murein units, tetrapeptide corsslinked tetrapeptide (A2pm->D-ala) (middle of chain) in the periplasm. Murein D,D-carboxypeptidase (murein5px4p) (periplasm) (EC 3.4.16.4), encoded by SEED_fig_666_1450_peg_2124 or SEED_fig_666_1450_peg_941.
- H2O + Two disacharide linked murein units, pentapeptide crosslinked tetrapeptide (A2pm->D-ala) (middle of chain) -> D-Alanyl-D-alanine + Two disacharide linked murein units, tripeptide crosslinked tetrapeptide (A2pm->D-ala) (middle of chain) in the periplasm. Murein L,D-carboxypeptidase (murein5px4p) (periplasm) (EC 3.4.17.13), no gene assigned.
- Two linked disacharide pentapeptide murein units (uncrosslinked, middle of chain) -> D-Alanyl-D-alanine + Two disacharide linked murein units, pentapeptide corsslinked tripeptide (A2pm->A2pm) (middle of chain) in the periplasm. Murein crosslinking transpeptidase 1B:(A2pm->A2pm) (periplasm), encoded by SEED_fig_666_1450_peg_2094 or SEED_fig_666_1450_peg_96.
- H2O + Two disacharide linked murein units, pentapeptide corsslinked tripeptide (A2pm->A2pm) (middle of chain) -> D-Alanyl-D-alanine + Two disacharide linked murein units, tripeptide crosslinked tripeptide (A2pm->A2pm) (middle of chain) in the periplasm. Murein L,D-carboxypeptidase (murein5px3p) (periplasm) (EC 3.4.17.13), no gene assigned.
- H2O + Two linked disacharide pentapeptide murein units (uncrosslinked, middle of chain) -> D-Alanine + Two linked disacharide pentapeptide and tetrapeptide murein units (uncrosslinked, middle of chain) in the periplasm. Murein D,D-carboxypeptidase (murein5p5p) (periplasm) (EC 3.4.16.4), encoded by SEED_fig_666_1450_peg_2124 or SEED_fig_666_1450_peg_941.
- H2O + Two linked disacharide pentapeptide and tetrapeptide murein units (uncrosslinked, middle of chain) -> D-Alanine + Two linked disacharide tetrapeptide murein units (uncrosslinked, middle of chain) in the periplasm. Murein D,D-carboxypeptidase (murein5p4p) (periplasm) (EC 3.4.16.4), encoded by SEED_fig_666_1450_peg_2124 or SEED_fig_666_1450_peg_941.
- Undecaprenyl-diphospho-N-acetylmuramoyl-(N-acetylglucosamine)-L-ala-D-glu-meso-2,6-diaminopimeloyl-D-ala-D-ala [cytosol] + Two linked disacharide pentapeptide murein units (uncrosslinked, middle of chain) [periplasm] -> H+ [cytosol] + Undecaprenyl diphosphate [cytosol] + Three linked disacharide pentapeptide murein units (uncrosslinked, middle of chain) [periplasm]. Murein polymerizing transglycosylase 2 (three linked units), encoded by SEED_fig_666_1450_peg_1449 or SEED_fig_666_1450_peg_2094 or SEED_fig_666_1450_peg_96 or (SEED_fig_666_1450_peg_1449 and SEED_fig_666_1450_peg_2094) or (SEED_fig_666_1450_peg_1449 and SEED_fig_666_1450_peg_96).
- Three linked disacharide pentapeptide murein units (uncrosslinked, middle of chain) -> 2 D-Alanine + Three disacharide linked murein units (pentapeptide crosslinked tetrapeptide (A2pm->D-ala) tetrapeptide corsslinked tetrapeptide (A2pm->D-ala)) (middle of chain) in the periplasm. Murein crosslinking transpeptidase 1A:(A2pm->D-ala) (periplasm), encoded by SEED_fig_666_1450_peg_1520 or SEED_fig_666_1450_peg_2094 or SEED_fig_666_1450_peg_944 or SEED_fig_666_1450_peg_96.
- H2O + Three disacharide linked murein units (pentapeptide crosslinked tetrapeptide (A2pm->D-ala) tetrapeptide corsslinked tetrapeptide (A2pm->D-ala)) (middle of chain) -> D-Alanine + Three disacharide linked murein units (tetrapeptide crosslinked tetrapeptide (A2pm->D-ala) & tetrapeptide corsslinked tetrapeptide (A2pm->D-ala)) (middle of chain) in the periplasm. Murein D,D-carboxypeptidase (murein5px4px4p) (periplasm) (EC 3.4.16.4), encoded by SEED_fig_666_1450_peg_2124 or SEED_fig_666_1450_peg_941.

Subsystem: Murein Biosynthesis